Cardiolipin Biosynthesis CL(22:5(7Z,10Z,13Z,16Z,19Z)/18:1(9Z)/22:5(7Z,10Z,13Z,16Z,19Z)/20:3(11Z,14Z,17Z)) (SMP0241583)

Organism: Homo sapiens
Category: Metabolite Pathway / Metabolic

Summary:
Cardiolipin (CL) is an important component of the inner mitochondrial membrane where it constitutes about 20% of the total lipid composition. It is essential for the optimal function of numerous enzymes that are involved in mitochondrial energy metabolism (Wikipedia). Cardiolipin biosynthesis occurs mainly in the mitochondria, but there also exists an alternative synthesis route for CDP-diacylglycerol that takes place in the endoplasmic reticulum. This second route may supplement this pathway. All membrane-localized enzymes are coloured dark green in the image. First, dihydroxyacetone phosphate (or glycerone phosphate) from glycolysis is used by the cytosolic enzyme glycerol-3-phosphate dehydrogenase [NAD(+)] to synthesize sn-glycerol 3-phosphate. Second, the mitochondrial outer membrane enzyme glycerol-3-phosphate acyltransferase esterifies an acyl-group to the sn-1 position of sn-glycerol 3-phosphate to form 1-acyl-sn-glycerol 3-phosphate (lysophosphatidic acid or LPA). Third, the enzyme 1-acyl-sn-glycerol-3-phosphate acyltransferase converts LPA into phosphatidic acid (PA or 1,2-diacyl-sn-glycerol 3-phosphate) by esterifying an acyl-group to the sn-2 position of the glycerol backbone. PA is then transferred to the inner mitochondrial membrane to continue cardiolipin synthesis. Fourth, magnesium-dependent phosphatidate cytidylyltransferase catalyzes the conversion of PA into CDP-diacylglycerol. Fifth, CDP-diacylglycerol--glycerol-3-phosphate 3-phosphatidyltransferase synthesizes phosphatidylglycerophosphate (PGP). Sixth, phosphatidylglycerophosphatase and protein-tyrosine phosphatase dephosphorylates PGP to form phosphatidylglycerol (PG). Last, cardiolipin synthase catalyzes the synthesis of cardiolipin by transferring a phosphatidyl group from a second CDP-diacylglycerol to PG. It requires a divalent metal cation cofactor.

Proteins:
Glycerol-3-phosphate dehydrogenase [NAD(+)], cytoplasmic (GPD1, P21695); 1-Acyl-sn-glycerol-3-phosphate acyltransferase epsilon (AGPAT5, Q9NUQ2); Phosphatidate cytidylyltransferase 2 (CDS2, O95674); CDP-diacylglycerol--glycerol-3-phosphate 3-phosphatidyltransferase, mitochondrial (PGS1, Q32NB8); Phosphatidylglycerophosphatase and protein-tyrosine phosphatase 1 (PTPMT1, Q8WUK0); Cardiolipin synthase (CRLS1, Q9UJA2); Glycerol-3-phosphate acyltransferase

Genes in the diagram:
GPAM

Metabolites:
CDP-DG(22:5(7Z,10Z,13Z,16Z,19Z)/18:1(9Z)); Clupanodonoyl-CoA; Coenzyme A; Cytidine monophosphate; Cytidine triphosphate; Dihydroxyacetone phosphate; Glycerol 3-phosphate; Hydrogen Ion; LysoPA(22:5(7Z,10Z,13Z,16Z,19Z)/0:0); NAD; NADH; Oleoyl-CoA; PA(22:5(7Z,10Z,13Z,16Z,19Z)/18:1(9Z)); PG(16:0/16:0); PGP(22:5(7Z,10Z,13Z,16Z,19Z)/18:1(9Z)); Phosphate; Pyrophosphate; Water

Reactions among these elements:
1. Dihydroxyacetone phosphate + NADH => Glycerol 3-phosphate + NAD; catalyst: Glycerol-3-phosphate dehydrogenase [NAD(+)], cytoplasmic (GPD1)
2. Clupanodonoyl-CoA + Glycerol 3-phosphate => Coenzyme A + LysoPA(22:5(7Z,10Z,13Z,16Z,19Z)/0:0); catalyst: Glycerol-3-phosphate acyltransferase (GPAM)
3. LysoPA(22:5(7Z,10Z,13Z,16Z,19Z)/0:0) + Oleoyl-CoA => PA(22:5(7Z,10Z,13Z,16Z,19Z)/18:1(9Z)) + Coenzyme A; catalyst: 1-Acyl-sn-glycerol-3-phosphate acyltransferase epsilon (AGPAT5)
4. Cytidine triphosphate + PA(22:5(7Z,10Z,13Z,16Z,19Z)/18:1(9Z)) => Pyrophosphate + CDP-DG(22:5(7Z,10Z,13Z,16Z,19Z)/18:1(9Z)); catalyst: Phosphatidate cytidylyltransferase 2 (CDS2)
5. CDP-DG(22:5(7Z,10Z,13Z,16Z,19Z)/18:1(9Z)) + Glycerol 3-phosphate => PGP(22:5(7Z,10Z,13Z,16Z,19Z)/18:1(9Z)) + Cytidine monophosphate; catalyst: CDP-diacylglycerol--glycerol-3-phosphate 3-phosphatidyltransferase, mitochondrial (PGS1)

References:
PMID 16678169, PMID 21173190, PMID 22409430, PMID 18238778, PMID 24549054, PMID 7772607, PMID 14702039, PMID 17974005